Path2Models BMID000000141603: Cysteine and methionine metabolism
Organism: Riesia pediculicola (strain USDA)
8 reactions and 9 genes.
The model assigns no subsystems; reactions are grouped by the KEGG pathway of their KEGG reaction, so a group may be only a fragment of its pathway. Arrows are two-way because the pipeline did not curate directions.

reaction | equation | compartment | EC | gene rule | PMID
ATP:L-aspartate 4-phosphotransferase | ATP + L-aspartate(1-) <=> 4-phosphonato-L-aspartic acid(2-) + ADP | intracellular | 2.7.2.4 | RIEPE_0545 or MetaCyc_GH7A_534_MONOMER or MetaCyc_GH7A_535_MONOMER | -
L-Aspartate-4-semialdehyde:NADP+ oxidoreductase (phosphorylating) | H(+) + 4-phosphonato-L-aspartic acid(2-) + NADPH <=> L-aspartate 4-semialdehyde + NADP(+) + phosphate | intracellular | 1.2.1.11 | RIEPE_0152 or MetaCyc_GH7A_146_MONOMER | -
L-Homoserine:NAD+ oxidoreductase | H(+) + NADH(2-) + L-aspartate 4-semialdehyde <=> L-homoserine zwitterion + NAD(+) | intracellular | 1.1.1.3 | RIEPE_0545 | -
L-homoserine:NADP+ oxidoreductase | H(+) + L-aspartate 4-semialdehyde + NADPH <=> L-homoserine zwitterion + NADP(+) | intracellular | 1.1.1.3 | RIEPE_0545 | -
Methylthioadenosine methylthioribohydrolase | adenine + 5-S-methyl-5-thio-alpha-D-ribofuranose <=> 5'-S-methyl-5'-thioadenosine + H2O | intracellular | 3.2.2.16, 3.2.2.9 | RIEPE_0209 or MetaCyc_GH7A_203_MONOMER | -
ATP:L-methionine S-adenosyltransferase | H2O + ATP + L-methionine zwitterion <=> diphosphate(3-) + S-adenosyl-L-methionine + phosphate | intracellular | 2.5.1.6 | RIEPE_0490 or MetaCyc_GH7A_481_MONOMER | -
S-Adenosyl-L-homocysteine homocysteinylribohydrolase | adenine + S-(5-deoxy-D-ribos-5-yl)-L-homocysteine zwitterion <=> S-adenosyl-L-homocysteine + H2O | intracellular | 3.2.2.9 | RIEPE_0209 | -
5-Methyltetrahydrofolate:L-homocysteine S-methyltransferase | L-methionine zwitterion + (6S)-5,6,7,8-tetrahydrofolate <=> homocysteine zwitterion + 5-methyltetrahydrofolate(2-) | intracellular | 2.1.1.13, 2.1.1.14 | - | -